Cyanoamino acid metabolism in Staphylococcus lugdunensis (strain N920143)
Subsystem of Path2Models BMID000000142318, a genome-scale metabolic model of Staphylococcus lugdunensis (strain N920143). It holds 5 reactions and 4 genes.
The model assigns no subsystems; reactions are grouped by the KEGG pathway of their KEGG reaction, so a group may be only a fragment of its pathway. Arrows are two-way because the pipeline did not curate directions.

- (6R)-5,10-methylenetetrahydrofolate + H2O + glycine ⇌ L-serine + (6S)-5,6,7,8-tetrahydrofolate in the intracellular. 5,10-Methylenetetrahydrofolate:glycine hydroxymethyltransferase (EC 2.1.2.1), encoded by SLUG_09540 or SLUG_13750.
- H2O + gamma-Glutamyl-beta-cyanoalanine ⇌ H(+) + 3-cyano-L-alaninate + L-glutamate in the intracellular. (5-Glutamyl)-peptide:amino-acid 5-glutamyltransferase (EC 2.3.2.2), encoded by SLUG_04630.
- H2O + gamma-glutamyl-beta-aminopropiononitrile ⇌ β-aminopropionitrile + L-glutamate in the intracellular. gamma-Glutamyl-beta-aminopropiononitrile amidohydrolase (EC 2.3.2.2), encoded by SLUG_04630.
- NH4(+) + L-aspartate(1-) ⇌ L-asparagine zwitterion + H2O in the intracellular. L-Asparagine amidohydrolase (EC 3.5.1.1, 3.5.1.38, 3.5.5.4), encoded by SLUG_14270.
- H(+) + diphosphate(3-) + AMP + L-asparagine zwitterion ⇌ NH4(+) + ATP + L-aspartate(1-) in the intracellular. L-aspartate:ammonia ligase (AMP-forming) (EC 6.3.1.1, 6.3.5.4), encoded by SLUG_14270.

Genes: SLUG_14270, SLUG_09540, SLUG_13750, SLUG_04630